Reactions with no subsystem in Saccharomyces cerevisiae S288C (part 74 of 132)
Subsystem of modelSCE_Amylase (edkerk/pcSecYeastSpecies), a genome-scale metabolic model of Saccharomyces cerevisiae S288C. It holds 21266 reactions and 874 genes.

14610. r_YDR071C_subunit_degradation
   248 H2O + 248 ATP + YDR071C_subunit -> 248 H+ + 248 phosphate + 23 L-glutamate + 6 L-methionine + 7 L-alanine + 7 L-glutamine + 248 ADP + 5 L-aspartate + 9 L-glycine + 6 L-arginine + 11 L-asparagine + 13 L-serine + 2 L-cysteine + 6 L-histidine + 26 L-isoleucine + 9 L-proline + 7 L-threonine + L-tryptophan + 6 L-tyrosine + 19 L-leucine + 16 L-lysine + 6 L-phenylalanine + 7 L-valine  (cytoplasm)

14611. YDR072C folding into c (YDR072C_folding_c)
   YDR072C_peptide -> YDR072C_folding  (cytoplasm)

14612. YDR072C Misfolding (YDR072C_misfold_c)
   YDR072C_folding -> YDR072C_misfolding  (cytoplasm)

14613. YDR072C Misfolding (YDR072C_degradation_misfolding_c)
   YDR072C_misfolding -> YDR072C_subunit  (cytoplasm)

14614. r_YDR072C_subunit_degradation
   685 H2O + 685 ATP + YDR072C_subunit -> 685 H+ + 685 phosphate + 16 L-glutamate + 12 L-methionine + 29 L-alanine + 13 L-glutamine + 685 ADP + 25 L-aspartate + 26 L-glycine + 18 L-arginine + 31 L-asparagine + 41 L-serine + 5 L-cysteine + 19 L-histidine + 42 L-isoleucine + 27 L-proline + 29 L-threonine + 14 L-tryptophan + 19 L-tyrosine + 54 L-leucine + 24 L-lysine + 56 L-phenylalanine + 28 L-valine  (cytoplasm)

14615. YDR074W folding into c (YDR074W_folding_c)
   YDR074W_peptide -> YDR074W_folding  (cytoplasm)

14616. YDR074W Misfolding (YDR074W_misfold_c)
   YDR074W_folding -> YDR074W_misfolding  (cytoplasm)

14617. YDR074W Misfolding (YDR074W_degradation_misfolding_c)
   YDR074W_misfolding -> YDR074W_subunit  (cytoplasm)

14618. r_YDR074W_subunit_degradation
   1164 H2O + 1164 ATP + YDR074W_subunit -> 1164 H+ + 1164 phosphate + 53 L-glutamate + 19 L-methionine + 44 L-alanine + 45 L-glutamine + 1164 ADP + 59 L-aspartate + 41 L-glycine + 43 L-arginine + 50 L-asparagine + 67 L-serine + 11 L-cysteine + 18 L-histidine + 44 L-isoleucine + 37 L-proline + 54 L-threonine + 21 L-tryptophan + 33 L-tyrosine + 88 L-leucine + 74 L-lysine + 33 L-phenylalanine + 63 L-valine  (cytoplasm)

14619. YDR093W_Post_translation_PSTA_sec_RAC_complex
   YDR093W_peptide -> YDR093W_translocate_1  (cytoplasm)

14620. YDR093W_Post_translation_PSTA_sec_Ssa1_Ydj1_Snl1_complex
   H2O + ATP + YDR093W_translocate_1 -> H+ + phosphate + ADP + YDR093W_translocate_2  (cytoplasm)

14621. YDR093W_Post_translation_PSTA_sec_SEC61SEC63C_complex
   YDR093W_translocate_2 -> YDR093W_translocate_3  (cytoplasm)

14622. YDR105C signal peptide recognition (YDR105C_co_translation_TC_sec_SRPC_complex)
   YDR105C_peptide -> YDR105C_translocate_1  (cytoplasm)

14623. YDR105C signal peptide recognition (YDR105C_co_translation_TC_sec_SRC_complex)
   YDR105C_translocate_1 -> YDR105C_translocate_2  (cytoplasm)

14624. Biding of YDR105C-SRPC-SRC to the translocator SEC61C SRCPC and SRC dissociation (YDR105C_co_translation_TC_sec_SEC61C_complex)
   2 H2O + 2 GTP + YDR105C_translocate_2 -> H+ + 2 phosphate + 2 GDP + YDR105C_translocate_3  (cytoplasm)

14625. Biding of YDR105C-SRPC-SRC to the translocator SEC61C alternative SRCPC and SRC dissociation (YDR105C_co_translation_TC_sec_SSH1C_complex)
   2 H2O + 2 GTP + YDR105C_translocate_2 -> H+ + 2 phosphate + 2 GDP + YDR105C_translocate_3  (cytoplasm)

14626. YDR111C folding into c (YDR111C_folding_c)
   YDR111C_peptide -> YDR111C_folding  (cytoplasm)

14627. YDR111C Misfolding (YDR111C_misfold_c)
   YDR111C_folding -> YDR111C_misfolding  (cytoplasm)

14628. YDR111C Misfolding (YDR111C_degradation_misfolding_c)
   YDR111C_misfolding -> YDR111C_subunit  (cytoplasm)

14629. r_YDR111C_subunit_degradation
   659 H2O + 659 ATP + YDR111C_subunit -> 659 H+ + 659 phosphate + 37 L-glutamate + 10 L-methionine + 32 L-alanine + 26 L-glutamine + 659 ADP + 29 L-aspartate + 35 L-glycine + 23 L-arginine + 18 L-asparagine + 32 L-serine + 8 L-cysteine + 10 L-histidine + 36 L-isoleucine + 28 L-proline + 31 L-threonine + 3 L-tryptophan + 18 L-tyrosine + 52 L-leucine + 32 L-lysine + 22 L-phenylalanine + 26 L-valine  (cytoplasm)

14630. YDR127W folding into c (YDR127W_folding_c)
   YDR127W_peptide -> YDR127W_folding  (cytoplasm)

14631. YDR127W Misfolding (YDR127W_misfold_c)
   YDR127W_folding -> YDR127W_misfolding  (cytoplasm)

14632. YDR127W Misfolding (YDR127W_degradation_misfolding_c)
   YDR127W_misfolding -> YDR127W_subunit  (cytoplasm)

14633. r_YDR127W_subunit_degradation
   2064 H2O + 2064 ATP + YDR127W_subunit -> 2064 H+ + 2064 phosphate + 110 L-glutamate + 32 L-methionine + 113 L-alanine + 44 L-glutamine + 2064 ADP + 81 L-aspartate + 113 L-glycine + 53 L-arginine + 71 L-asparagine + 116 L-serine + 23 L-cysteine + 38 L-histidine + 106 L-isoleucine + 69 L-proline + 108 L-threonine + 17 L-tryptophan + 45 L-tyrosine + 146 L-leucine + 112 L-lysine + 61 L-phenylalanine + 131 L-valine  (cytoplasm)

14634. YDR135C_Post_translation_PSTA_sec_RAC_complex
   YDR135C_peptide -> YDR135C_translocate_1  (cytoplasm)

14635. YDR135C_Post_translation_PSTA_sec_Ssa1_Ydj1_Snl1_complex
   H2O + ATP + YDR135C_translocate_1 -> H+ + phosphate + ADP + YDR135C_translocate_2  (cytoplasm)

14636. YDR135C_Post_translation_PSTA_sec_SEC61SEC63C_complex
   YDR135C_translocate_2 -> YDR135C_translocate_3  (cytoplasm)

14637. YDR147W folding into c (YDR147W_folding_c)
   YDR147W_peptide -> YDR147W_folding  (cytoplasm)

14638. YDR147W Misfolding (YDR147W_misfold_c)
   YDR147W_folding -> YDR147W_misfolding  (cytoplasm)

14639. YDR147W Misfolding (YDR147W_degradation_misfolding_c)
   YDR147W_misfolding -> YDR147W_subunit  (cytoplasm)

14640. r_YDR147W_subunit_degradation
   694 H2O + 694 ATP + YDR147W_subunit -> 694 H+ + 694 phosphate + 34 L-glutamate + 13 L-methionine + 16 L-alanine + 17 L-glutamine + 694 ADP + 42 L-aspartate + 24 L-glycine + 17 L-arginine + 34 L-asparagine + 47 L-serine + 11 L-cysteine + 14 L-histidine + 38 L-isoleucine + 21 L-proline + 29 L-threonine + 12 L-tryptophan + 20 L-tyrosine + 55 L-leucine + 45 L-lysine + 24 L-phenylalanine + 22 L-valine  (cytoplasm)

14641. YDR158W folding into c (YDR158W_folding_c)
   YDR158W_peptide -> YDR158W_folding  (cytoplasm)

14642. YDR158W Misfolding (YDR158W_misfold_c)
   YDR158W_folding -> YDR158W_misfolding  (cytoplasm)

14643. YDR158W Misfolding (YDR158W_degradation_misfolding_c)
   YDR158W_misfolding -> YDR158W_subunit  (cytoplasm)

14644. r_YDR158W_subunit_degradation
   474 H2O + 474 ATP + YDR158W_subunit -> 474 H+ + 474 phosphate + 24 L-glutamate + 5 L-methionine + 33 L-alanine + 11 L-glutamine + 474 ADP + 21 L-aspartate + 28 L-glycine + 15 L-arginine + 12 L-asparagine + 22 L-serine + 9 L-cysteine + 8 L-histidine + 31 L-isoleucine + 22 L-proline + 16 L-threonine + 2 L-tryptophan + 7 L-tyrosine + 34 L-leucine + 27 L-lysine + 11 L-phenylalanine + 28 L-valine  (cytoplasm)

14645. YDR196C_Post_translation_PSTA_sec_RAC_complex
   YDR196C_peptide -> YDR196C_translocate_1  (cytoplasm)

14646. YDR196C_Post_translation_PSTA_sec_Ssa1_Ydj1_Snl1_complex
   H2O + ATP + YDR196C_translocate_1 -> H+ + phosphate + ADP + YDR196C_translocate_2  (cytoplasm)

14647. YDR196C_Post_translation_PSTA_sec_SEC61SEC63C_complex
   YDR196C_translocate_2 -> YDR196C_translocate_3  (cytoplasm)

14648. YDR226W folding into c (YDR226W_folding_c)
   YDR226W_peptide -> YDR226W_folding  (cytoplasm)

14649. YDR226W Misfolding (YDR226W_misfold_c)
   YDR226W_folding -> YDR226W_misfolding  (cytoplasm)

14650. YDR226W Misfolding (YDR226W_degradation_misfolding_c)
   YDR226W_misfolding -> YDR226W_subunit  (cytoplasm)

14651. r_YDR226W_subunit_degradation
   288 H2O + 288 ATP + YDR226W_subunit -> 288 H+ + 288 phosphate + 12 L-glutamate + 9 L-methionine + 22 L-alanine + 11 L-glutamine + 288 ADP + 19 L-aspartate + 18 L-glycine + 9 L-arginine + 8 L-asparagine + 10 L-serine + L-cysteine + 5 L-histidine + 15 L-isoleucine + 13 L-proline + 11 L-threonine + 2 L-tryptophan + 3 L-tyrosine + 21 L-leucine + 19 L-lysine + 5 L-phenylalanine + 10 L-valine  (cytoplasm)

14652. YDR242W folding into c (YDR242W_folding_c)
   YDR242W_peptide -> YDR242W_folding  (cytoplasm)

14653. YDR242W Misfolding (YDR242W_misfold_c)
   YDR242W_folding -> YDR242W_misfolding  (cytoplasm)

14654. YDR242W Misfolding (YDR242W_degradation_misfolding_c)
   YDR242W_misfolding -> YDR242W_subunit  (cytoplasm)

14655. r_YDR242W_subunit_degradation
   713 H2O + 713 ATP + YDR242W_subunit -> 713 H+ + 713 phosphate + 30 L-glutamate + 14 L-methionine + 22 L-alanine + 15 L-glutamine + 713 ADP + 37 L-aspartate + 34 L-glycine + 21 L-arginine + 29 L-asparagine + 53 L-serine + 12 L-cysteine + 8 L-histidine + 41 L-isoleucine + 31 L-proline + 33 L-threonine + 9 L-tryptophan + 18 L-tyrosine + 57 L-leucine + 33 L-lysine + 22 L-phenylalanine + 31 L-valine  (cytoplasm)

14656. YDR248C folding into c (YDR248C_folding_c)
   YDR248C_peptide -> YDR248C_folding  (cytoplasm)

14657. YDR248C Misfolding (YDR248C_misfold_c)
   YDR248C_folding -> YDR248C_misfolding  (cytoplasm)

14658. YDR248C Misfolding (YDR248C_degradation_misfolding_c)
   YDR248C_misfolding -> YDR248C_subunit  (cytoplasm)

14659. r_YDR248C_subunit_degradation
   250 H2O + 250 ATP + YDR248C_subunit -> 250 H+ + 250 phosphate + 15 L-glutamate + 7 L-methionine + 11 L-alanine + 3 L-glutamine + 250 ADP + 17 L-aspartate + 8 L-glycine + 7 L-arginine + 4 L-asparagine + 10 L-serine + 3 L-cysteine + 7 L-histidine + 15 L-isoleucine + 7 L-proline + 12 L-threonine + 2 L-tryptophan + 4 L-tyrosine + 16 L-leucine + 24 L-lysine + 10 L-phenylalanine + 12 L-valine  (cytoplasm)

14660. YDR261C signal peptide recognition (YDR261C_co_translation_TC_sec_SRPC_complex)
   YDR261C_peptide -> YDR261C_translocate_1  (cytoplasm)

14661. YDR261C signal peptide recognition (YDR261C_co_translation_TC_sec_SRC_complex)
   YDR261C_translocate_1 -> YDR261C_translocate_2  (cytoplasm)

14662. Biding of YDR261C-SRPC-SRC to the translocator SEC61C SRCPC and SRC dissociation (YDR261C_co_translation_TC_sec_SEC61C_complex)
   2 H2O + 2 GTP + YDR261C_translocate_2 -> H+ + 2 phosphate + 2 GDP + YDR261C_translocate_3  (cytoplasm)

14663. Biding of YDR261C-SRPC-SRC to the translocator SEC61C alternative SRCPC and SRC dissociation (YDR261C_co_translation_TC_sec_SSH1C_complex)
   2 H2O + 2 GTP + YDR261C_translocate_2 -> H+ + 2 phosphate + 2 GDP + YDR261C_translocate_3  (cytoplasm)

14664. YDR270W_Post_translation_PSTA_sec_RAC_complex
   YDR270W_peptide -> YDR270W_translocate_1  (cytoplasm)

14665. YDR270W_Post_translation_PSTA_sec_Ssa1_Ydj1_Snl1_complex
   H2O + ATP + YDR270W_translocate_1 -> H+ + phosphate + ADP + YDR270W_translocate_2  (cytoplasm)

14666. YDR270W_Post_translation_PSTA_sec_SEC61SEC63C_complex
   YDR270W_translocate_2 -> YDR270W_translocate_3  (cytoplasm)

14667. YDR272W folding into c (YDR272W_folding_c)
   YDR272W_peptide -> YDR272W_folding  (cytoplasm)

14668. YDR272W Misfolding (YDR272W_misfold_c)
   YDR272W_folding -> YDR272W_misfolding  (cytoplasm)

14669. YDR272W Misfolding (YDR272W_degradation_misfolding_c)
   YDR272W_misfolding -> YDR272W_subunit  (cytoplasm)

14670. r_YDR272W_subunit_degradation
   356 H2O + 356 ATP + YDR272W_subunit -> 356 H+ + 356 phosphate + 24 L-glutamate + 8 L-methionine + 12 L-alanine + 6 L-glutamine + 356 ADP + 20 L-aspartate + 16 L-glycine + 13 L-arginine + 15 L-asparagine + 14 L-serine + 8 L-cysteine + 8 L-histidine + 16 L-isoleucine + 13 L-proline + 19 L-threonine + 4 L-tryptophan + 9 L-tyrosine + 19 L-leucine + 25 L-lysine + 9 L-phenylalanine + 17 L-valine  (cytoplasm)

14671. YDR284C signal peptide recognition (YDR284C_co_translation_TC_sec_SRPC_complex)
   YDR284C_peptide -> YDR284C_translocate_1  (cytoplasm)

14672. YDR284C signal peptide recognition (YDR284C_co_translation_TC_sec_SRC_complex)
   YDR284C_translocate_1 -> YDR284C_translocate_2  (cytoplasm)

14673. Biding of YDR284C-SRPC-SRC to the translocator SEC61C SRCPC and SRC dissociation (YDR284C_co_translation_TC_sec_SEC61C_complex)
   2 H2O + 2 GTP + YDR284C_translocate_2 -> H+ + 2 phosphate + 2 GDP + YDR284C_translocate_3  (cytoplasm)

14674. Biding of YDR284C-SRPC-SRC to the translocator SEC61C alternative SRCPC and SRC dissociation (YDR284C_co_translation_TC_sec_SSH1C_complex)
   2 H2O + 2 GTP + YDR284C_translocate_2 -> H+ + 2 phosphate + 2 GDP + YDR284C_translocate_3  (cytoplasm)

14675. YDR287W folding into c (YDR287W_folding_c)
   YDR287W_peptide -> YDR287W_folding  (cytoplasm)

14676. YDR287W Misfolding (YDR287W_misfold_c)
   YDR287W_folding -> YDR287W_misfolding  (cytoplasm)

14677. YDR287W Misfolding (YDR287W_degradation_misfolding_c)
   YDR287W_misfolding -> YDR287W_subunit  (cytoplasm)

14678. r_YDR287W_subunit_degradation
   379 H2O + 379 ATP + YDR287W_subunit -> 379 H+ + 379 phosphate + 23 L-glutamate + 8 L-methionine + 20 L-alanine + 7 L-glutamine + 379 ADP + 11 L-aspartate + 32 L-glycine + 9 L-arginine + 16 L-asparagine + 19 L-serine + 9 L-cysteine + 6 L-histidine + 18 L-isoleucine + 10 L-proline + 14 L-threonine + 6 L-tryptophan + 10 L-tyrosine + 24 L-leucine + 18 L-lysine + 14 L-phenylalanine + 19 L-valine  (cytoplasm)

14679. YDR294C_Post_translation_PSTA_sec_RAC_complex
   YDR294C_peptide -> YDR294C_translocate_1  (cytoplasm)

14680. YDR294C_Post_translation_PSTA_sec_Ssa1_Ydj1_Snl1_complex
   H2O + ATP + YDR294C_translocate_1 -> H+ + phosphate + ADP + YDR294C_translocate_2  (cytoplasm)

14681. YDR294C_Post_translation_PSTA_sec_SEC61SEC63C_complex
   YDR294C_translocate_2 -> YDR294C_translocate_3  (cytoplasm)

14682. YDR297W_Post_translation_PSTA_sec_RAC_complex
   YDR297W_peptide -> YDR297W_translocate_1  (cytoplasm)

14683. YDR297W_Post_translation_PSTA_sec_Ssa1_Ydj1_Snl1_complex
   H2O + ATP + YDR297W_translocate_1 -> H+ + phosphate + ADP + YDR297W_translocate_2  (cytoplasm)

14684. YDR297W_Post_translation_PSTA_sec_SEC61SEC63C_complex
   YDR297W_translocate_2 -> YDR297W_translocate_3  (cytoplasm)

14685. YDR300C folding into c (YDR300C_folding_c)
   YDR300C_peptide -> YDR300C_folding  (cytoplasm)

14686. YDR300C Misfolding (YDR300C_misfold_c)
   YDR300C_folding -> YDR300C_misfolding  (cytoplasm)

14687. YDR300C Misfolding (YDR300C_degradation_misfolding_c)
   YDR300C_misfolding -> YDR300C_subunit  (cytoplasm)

14688. r_YDR300C_subunit_degradation
   556 H2O + 556 ATP + YDR300C_subunit -> 556 H+ + 556 phosphate + 23 L-glutamate + 11 L-methionine + 31 L-alanine + 14 L-glutamine + 556 ADP + 31 L-aspartate + 32 L-glycine + 18 L-arginine + 25 L-asparagine + 21 L-serine + 3 L-cysteine + 11 L-histidine + 30 L-isoleucine + 16 L-proline + 28 L-threonine + 3 L-tryptophan + 10 L-tyrosine + 49 L-leucine + 32 L-lysine + 10 L-phenylalanine + 31 L-valine  (cytoplasm)

14689. YDR302W_Post_translation_PSTA_sec_RAC_complex
   YDR302W_peptide -> YDR302W_translocate_1  (cytoplasm)

14690. YDR302W_Post_translation_PSTA_sec_Ssa1_Ydj1_Snl1_complex
   H2O + ATP + YDR302W_translocate_1 -> H+ + phosphate + ADP + YDR302W_translocate_2  (cytoplasm)

14691. YDR302W_Post_translation_PSTA_sec_SEC61SEC63C_complex
   YDR302W_translocate_2 -> YDR302W_translocate_3  (cytoplasm)

14692. YDR305C folding into c (YDR305C_folding_c)
   YDR305C_peptide -> YDR305C_folding  (cytoplasm)

14693. YDR305C Misfolding (YDR305C_misfold_c)
   YDR305C_folding -> YDR305C_misfolding  (cytoplasm)

14694. YDR305C Misfolding (YDR305C_degradation_misfolding_c)
   YDR305C_misfolding -> YDR305C_subunit  (cytoplasm)

14695. r_YDR305C_subunit_degradation
   282 H2O + 282 ATP + YDR305C_subunit -> 282 H+ + 282 phosphate + 10 L-glutamate + 5 L-methionine + 9 L-alanine + 12 L-glutamine + 282 ADP + 15 L-aspartate + 13 L-glycine + 10 L-arginine + 10 L-asparagine + 14 L-serine + 6 L-histidine + 12 L-isoleucine + 12 L-proline + 14 L-threonine + 4 L-tryptophan + 9 L-tyrosine + 23 L-leucine + 19 L-lysine + 6 L-phenylalanine + 15 L-valine  (cytoplasm)

14696. YDR321W folding into c (YDR321W_folding_c)
   YDR321W_peptide -> YDR321W_folding  (cytoplasm)

14697. YDR321W Misfolding (YDR321W_misfold_c)
   YDR321W_folding -> YDR321W_misfolding  (cytoplasm)

14698. YDR321W Misfolding (YDR321W_degradation_misfolding_c)
   YDR321W_misfolding -> YDR321W_subunit  (cytoplasm)

14699. r_YDR321W_subunit_degradation
   495 H2O + 495 ATP + YDR321W_subunit -> 495 H+ + 495 phosphate + 19 L-glutamate + 8 L-methionine + 23 L-alanine + 15 L-glutamine + 495 ADP + 23 L-aspartate + 29 L-glycine + 9 L-arginine + 20 L-asparagine + 35 L-serine + 10 L-cysteine + 7 L-histidine + 34 L-isoleucine + 20 L-proline + 19 L-threonine + 17 L-tyrosine + 30 L-leucine + 23 L-lysine + 11 L-phenylalanine + 30 L-valine  (cytoplasm)

14700. YDR341C folding into c (YDR341C_folding_c)
   YDR341C_peptide -> YDR341C_folding  (cytoplasm)

14701. YDR341C Misfolding (YDR341C_misfold_c)
   YDR341C_folding -> YDR341C_misfolding  (cytoplasm)

14702. YDR341C Misfolding (YDR341C_degradation_misfolding_c)
   YDR341C_misfolding -> YDR341C_subunit  (cytoplasm)

14703. r_YDR341C_subunit_degradation
   789 H2O + 789 ATP + YDR341C_subunit -> 789 H+ + 789 phosphate + 50 L-glutamate + 20 L-methionine + 43 L-alanine + 24 L-glutamine + 789 ADP + 34 L-aspartate + 38 L-glycine + 28 L-arginine + 26 L-asparagine + 31 L-serine + 3 L-cysteine + 14 L-histidine + 41 L-isoleucine + 20 L-proline + 25 L-threonine + 9 L-tryptophan + 24 L-tyrosine + 61 L-leucine + 51 L-lysine + 29 L-phenylalanine + 37 L-valine  (cytoplasm)

14704. YDR342C_Post_translation_PSTA_sec_RAC_complex
   YDR342C_peptide -> YDR342C_translocate_1  (cytoplasm)

14705. YDR342C_Post_translation_PSTA_sec_Ssa1_Ydj1_Snl1_complex
   H2O + ATP + YDR342C_translocate_1 -> H+ + phosphate + ADP + YDR342C_translocate_2  (cytoplasm)

14706. YDR342C_Post_translation_PSTA_sec_SEC61SEC63C_complex
   YDR342C_translocate_2 -> YDR342C_translocate_3  (cytoplasm)

14707. YDR343C_Post_translation_PSTA_sec_RAC_complex
   YDR343C_peptide -> YDR343C_translocate_1  (cytoplasm)

14708. YDR343C_Post_translation_PSTA_sec_Ssa1_Ydj1_Snl1_complex
   H2O + ATP + YDR343C_translocate_1 -> H+ + phosphate + ADP + YDR343C_translocate_2  (cytoplasm)

14709. YDR343C_Post_translation_PSTA_sec_SEC61SEC63C_complex
   YDR343C_translocate_2 -> YDR343C_translocate_3  (cytoplasm)

14710. YDR345C_Post_translation_PSTA_sec_RAC_complex
   YDR345C_peptide -> YDR345C_translocate_1  (cytoplasm)

14711. YDR345C_Post_translation_PSTA_sec_Ssa1_Ydj1_Snl1_complex
   H2O + ATP + YDR345C_translocate_1 -> H+ + phosphate + ADP + YDR345C_translocate_2  (cytoplasm)

14712. YDR345C_Post_translation_PSTA_sec_SEC61SEC63C_complex
   YDR345C_translocate_2 -> YDR345C_translocate_3  (cytoplasm)

14713. YDR352W signal peptide recognition (YDR352W_co_translation_TC_sec_SRPC_complex)
   YDR352W_peptide -> YDR352W_translocate_1  (cytoplasm)

14714. YDR352W signal peptide recognition (YDR352W_co_translation_TC_sec_SRC_complex)
   YDR352W_translocate_1 -> YDR352W_translocate_2  (cytoplasm)

14715. Biding of YDR352W-SRPC-SRC to the translocator SEC61C SRCPC and SRC dissociation (YDR352W_co_translation_TC_sec_SEC61C_complex)
   2 H2O + 2 GTP + YDR352W_translocate_2 -> H+ + 2 phosphate + 2 GDP + YDR352W_translocate_3  (cytoplasm)

14716. Biding of YDR352W-SRPC-SRC to the translocator SEC61C alternative SRCPC and SRC dissociation (YDR352W_co_translation_TC_sec_SSH1C_complex)
   2 H2O + 2 GTP + YDR352W_translocate_2 -> H+ + 2 phosphate + 2 GDP + YDR352W_translocate_3  (cytoplasm)

14717. YDR353W_Post_translation_PSTA_sec_RAC_complex
   YDR353W_peptide -> YDR353W_translocate_1  (cytoplasm)

14718. YDR353W_Post_translation_PSTA_sec_Ssa1_Ydj1_Snl1_complex
   H2O + ATP + YDR353W_translocate_1 -> H+ + phosphate + ADP + YDR353W_translocate_2  (cytoplasm)

14719. YDR353W_Post_translation_PSTA_sec_SEC61SEC63C_complex
   YDR353W_translocate_2 -> YDR353W_translocate_3  (cytoplasm)

14720. YDR367W signal peptide recognition (YDR367W_co_translation_TC_sec_SRPC_complex)
   YDR367W_peptide -> YDR367W_translocate_1  (cytoplasm)

14721. YDR367W signal peptide recognition (YDR367W_co_translation_TC_sec_SRC_complex)
   YDR367W_translocate_1 -> YDR367W_translocate_2  (cytoplasm)

14722. Biding of YDR367W-SRPC-SRC to the translocator SEC61C SRCPC and SRC dissociation (YDR367W_co_translation_TC_sec_SEC61C_complex)
   2 H2O + 2 GTP + YDR367W_translocate_2 -> H+ + 2 phosphate + 2 GDP + YDR367W_translocate_3  (cytoplasm)

14723. Biding of YDR367W-SRPC-SRC to the translocator SEC61C alternative SRCPC and SRC dissociation (YDR367W_co_translation_TC_sec_SSH1C_complex)
   2 H2O + 2 GTP + YDR367W_translocate_2 -> H+ + 2 phosphate + 2 GDP + YDR367W_translocate_3  (cytoplasm)

14724. YDR368W folding into c (YDR368W_folding_c)
   YDR368W_peptide -> YDR368W_folding  (cytoplasm)

14725. YDR368W Misfolding (YDR368W_misfold_c)
   YDR368W_folding -> YDR368W_misfolding  (cytoplasm)

14726. YDR368W Misfolding (YDR368W_degradation_misfolding_c)
   YDR368W_misfolding -> YDR368W_subunit  (cytoplasm)

14727. r_YDR368W_subunit_degradation
   405 H2O + 405 ATP + YDR368W_subunit -> 405 H+ + 405 phosphate + 21 L-glutamate + 6 L-methionine + 22 L-alanine + 8 L-glutamine + 405 ADP + 16 L-aspartate + 19 L-glycine + 10 L-arginine + 18 L-asparagine + 19 L-serine + 2 L-cysteine + 6 L-histidine + 25 L-isoleucine + 18 L-proline + 19 L-threonine + 7 L-tryptophan + 7 L-tyrosine + 29 L-leucine + 26 L-lysine + 11 L-phenylalanine + 24 L-valine  (cytoplasm)

14728. YDR371W signal peptide recognition (YDR371W_co_translation_TC_sec_SRPC_complex)
   YDR371W_peptide -> YDR371W_translocate_1  (cytoplasm)

14729. YDR371W signal peptide recognition (YDR371W_co_translation_TC_sec_SRC_complex)
   YDR371W_translocate_1 -> YDR371W_translocate_2  (cytoplasm)

14730. Biding of YDR371W-SRPC-SRC to the translocator SEC61C SRCPC and SRC dissociation (YDR371W_co_translation_TC_sec_SEC61C_complex)
   2 H2O + 2 GTP + YDR371W_translocate_2 -> H+ + 2 phosphate + 2 GDP + YDR371W_translocate_3  (cytoplasm)

14731. Biding of YDR371W-SRPC-SRC to the translocator SEC61C alternative SRCPC and SRC dissociation (YDR371W_co_translation_TC_sec_SSH1C_complex)
   2 H2O + 2 GTP + YDR371W_translocate_2 -> H+ + 2 phosphate + 2 GDP + YDR371W_translocate_3  (cytoplasm)

14732. YDR373W_Post_translation_PSTA_sec_RAC_complex
   YDR373W_peptide -> YDR373W_translocate_1  (cytoplasm)

14733. YDR373W_Post_translation_PSTA_sec_Ssa1_Ydj1_Snl1_complex
   H2O + ATP + YDR373W_translocate_1 -> H+ + phosphate + ADP + YDR373W_translocate_2  (cytoplasm)

14734. YDR373W_Post_translation_PSTA_sec_SEC61SEC63C_complex
   YDR373W_translocate_2 -> YDR373W_translocate_3  (cytoplasm)

14735. YDR380W folding into c (YDR380W_folding_c)
   YDR380W_peptide -> YDR380W_folding  (cytoplasm)

14736. YDR380W Misfolding (YDR380W_misfold_c)
   YDR380W_folding -> YDR380W_misfolding  (cytoplasm)

14737. YDR380W Misfolding (YDR380W_degradation_misfolding_c)
   YDR380W_misfolding -> YDR380W_subunit  (cytoplasm)

14738. r_YDR380W_subunit_degradation
   825 H2O + 825 ATP + YDR380W_subunit -> 825 H+ + 825 phosphate + 35 L-glutamate + 15 L-methionine + 33 L-alanine + 24 L-glutamine + 825 ADP + 35 L-aspartate + 42 L-glycine + 21 L-arginine + 45 L-asparagine + 49 L-serine + 12 L-cysteine + 14 L-histidine + 47 L-isoleucine + 25 L-proline + 31 L-threonine + 6 L-tryptophan + 29 L-tyrosine + 56 L-leucine + 42 L-lysine + 30 L-phenylalanine + 45 L-valine  (cytoplasm)

14739. YDR384C_Post_translation_PSTA_sec_RAC_complex
   YDR384C_peptide -> YDR384C_translocate_1  (cytoplasm)

14740. YDR384C_Post_translation_PSTA_sec_Ssa1_Ydj1_Snl1_complex
   H2O + ATP + YDR384C_translocate_1 -> H+ + phosphate + ADP + YDR384C_translocate_2  (cytoplasm)

14741. YDR384C_Post_translation_PSTA_sec_SEC61SEC63C_complex
   YDR384C_translocate_2 -> YDR384C_translocate_3  (cytoplasm)

14742. YDR387C_Post_translation_PSTA_sec_RAC_complex
   YDR387C_peptide -> YDR387C_translocate_1  (cytoplasm)

14743. YDR387C_Post_translation_PSTA_sec_Ssa1_Ydj1_Snl1_complex
   H2O + ATP + YDR387C_translocate_1 -> H+ + phosphate + ADP + YDR387C_translocate_2  (cytoplasm)

14744. YDR387C_Post_translation_PSTA_sec_SEC61SEC63C_complex
   YDR387C_translocate_2 -> YDR387C_translocate_3  (cytoplasm)

14745. YDR399W folding into c (YDR399W_folding_c)
   YDR399W_peptide -> YDR399W_folding  (cytoplasm)

14746. YDR399W Misfolding (YDR399W_misfold_c)
   YDR399W_folding -> YDR399W_misfolding  (cytoplasm)

14747. YDR399W Misfolding (YDR399W_degradation_misfolding_c)
   YDR399W_misfolding -> YDR399W_subunit  (cytoplasm)

14748. r_YDR399W_subunit_degradation
   287 H2O + 287 ATP + YDR399W_subunit -> 287 H+ + 287 phosphate + 18 L-glutamate + 5 L-methionine + 16 L-alanine + 10 L-glutamine + 287 ADP + 16 L-aspartate + 11 L-glycine + 8 L-arginine + 10 L-asparagine + 10 L-serine + 2 L-cysteine + 5 L-histidine + 19 L-isoleucine + 10 L-proline + 11 L-threonine + 3 L-tryptophan + 8 L-tyrosine + 16 L-leucine + 20 L-lysine + 9 L-phenylalanine + 15 L-valine  (cytoplasm)

14749. YDR400W folding into c (YDR400W_folding_c)
   YDR400W_peptide -> YDR400W_folding  (cytoplasm)

14750. YDR400W Misfolding (YDR400W_misfold_c)
   YDR400W_folding -> YDR400W_misfolding  (cytoplasm)

14751. YDR400W Misfolding (YDR400W_degradation_misfolding_c)
   YDR400W_misfolding -> YDR400W_subunit  (cytoplasm)

14752. r_YDR400W_subunit_degradation
   442 H2O + 442 ATP + YDR400W_subunit -> 442 H+ + 442 phosphate + 18 L-glutamate + 9 L-methionine + 26 L-alanine + 6 L-glutamine + 442 ADP + 24 L-aspartate + 24 L-glycine + 10 L-arginine + 21 L-asparagine + 18 L-serine + 7 L-cysteine + 8 L-histidine + 30 L-isoleucine + 22 L-proline + 17 L-threonine + 5 L-tryptophan + 14 L-tyrosine + 29 L-leucine + 21 L-lysine + 18 L-phenylalanine + 14 L-valine  (cytoplasm)

14753. YDR402C folding into c (YDR402C_folding_c)
   YDR402C_peptide -> YDR402C_folding  (cytoplasm)

14754. YDR402C Misfolding (YDR402C_misfold_c)
   YDR402C_folding -> YDR402C_misfolding  (cytoplasm)

14755. YDR402C Misfolding (YDR402C_degradation_misfolding_c)
   YDR402C_misfolding -> YDR402C_subunit  (cytoplasm)

14756. r_YDR402C_subunit_degradation
   635 H2O + 635 ATP + YDR402C_subunit -> 635 H+ + 635 phosphate + 29 L-glutamate + 10 L-methionine + 33 L-alanine + 14 L-glutamine + 635 ADP + 22 L-aspartate + 24 L-glycine + 23 L-arginine + 30 L-asparagine + 22 L-serine + 7 L-cysteine + 9 L-histidine + 36 L-isoleucine + 27 L-proline + 26 L-threonine + 8 L-tryptophan + 17 L-tyrosine + 58 L-leucine + 36 L-lysine + 33 L-phenylalanine + 26 L-valine  (cytoplasm)

14757. YDR403W folding into c (YDR403W_folding_c)
   YDR403W_peptide -> YDR403W_folding  (cytoplasm)

14758. YDR403W Misfolding (YDR403W_misfold_c)
   YDR403W_folding -> YDR403W_misfolding  (cytoplasm)

14759. YDR403W Misfolding (YDR403W_degradation_misfolding_c)
   YDR403W_misfolding -> YDR403W_subunit  (cytoplasm)

14760. r_YDR403W_subunit_degradation
   696 H2O + 696 ATP + YDR403W_subunit -> 696 H+ + 696 phosphate + 35 L-glutamate + 9 L-methionine + 21 L-alanine + 14 L-glutamine + 696 ADP + 40 L-aspartate + 28 L-glycine + 23 L-arginine + 24 L-asparagine + 51 L-serine + 12 L-cysteine + 18 L-histidine + 40 L-isoleucine + 20 L-proline + 24 L-threonine + 7 L-tryptophan + 19 L-tyrosine + 42 L-leucine + 43 L-lysine + 34 L-phenylalanine + 33 L-valine  (cytoplasm)

14761. YDR410C folding into c (YDR410C_folding_c)
   YDR410C_peptide -> YDR410C_folding  (cytoplasm)

14762. YDR410C Misfolding (YDR410C_misfold_c)
   YDR410C_folding -> YDR410C_misfolding  (cytoplasm)

14763. YDR410C Misfolding (YDR410C_degradation_misfolding_c)
   YDR410C_misfolding -> YDR410C_subunit  (cytoplasm)

14764. r_YDR410C_subunit_degradation
   310 H2O + 310 ATP + YDR410C_subunit -> 310 H+ + 310 phosphate + 14 L-glutamate + 5 L-methionine + 10 L-alanine + 5 L-glutamine + 310 ADP + 6 L-aspartate + 12 L-glycine + 7 L-arginine + 8 L-asparagine + 18 L-serine + 3 L-cysteine + 11 L-histidine + 21 L-isoleucine + 8 L-proline + 11 L-threonine + 4 L-tryptophan + 13 L-tyrosine + 32 L-leucine + 14 L-lysine + 23 L-phenylalanine + 15 L-valine  (cytoplasm)

14765. YDR428C folding into c (YDR428C_folding_c)
   YDR428C_peptide -> YDR428C_folding  (cytoplasm)

14766. YDR428C Misfolding (YDR428C_misfold_c)
   YDR428C_folding -> YDR428C_misfolding  (cytoplasm)

14767. YDR428C Misfolding (YDR428C_degradation_misfolding_c)
   YDR428C_misfolding -> YDR428C_subunit  (cytoplasm)

14768. r_YDR428C_subunit_degradation
   339 H2O + 339 ATP + YDR428C_subunit -> 339 H+ + 339 phosphate + 16 L-glutamate + 9 L-methionine + 12 L-alanine + 13 L-glutamine + 339 ADP + 16 L-aspartate + 10 L-glycine + 10 L-arginine + 17 L-asparagine + 18 L-serine + 5 L-cysteine + 5 L-histidine + 19 L-isoleucine + 10 L-proline + 16 L-threonine + 2 L-tryptophan + 14 L-tyrosine + 31 L-leucine + 14 L-lysine + 10 L-phenylalanine + 15 L-valine  (cytoplasm)

14769. YDR437W signal peptide recognition (YDR437W_co_translation_TC_sec_SRPC_complex)
   YDR437W_peptide -> YDR437W_translocate_1  (cytoplasm)

14770. YDR437W signal peptide recognition (YDR437W_co_translation_TC_sec_SRC_complex)
   YDR437W_translocate_1 -> YDR437W_translocate_2  (cytoplasm)

14771. Biding of YDR437W-SRPC-SRC to the translocator SEC61C SRCPC and SRC dissociation (YDR437W_co_translation_TC_sec_SEC61C_complex)
   2 H2O + 2 GTP + YDR437W_translocate_2 -> H+ + 2 phosphate + 2 GDP + YDR437W_translocate_3  (cytoplasm)

14772. Biding of YDR437W-SRPC-SRC to the translocator SEC61C alternative SRCPC and SRC dissociation (YDR437W_co_translation_TC_sec_SSH1C_complex)
   2 H2O + 2 GTP + YDR437W_translocate_2 -> H+ + 2 phosphate + 2 GDP + YDR437W_translocate_3  (cytoplasm)

14773. YDR441C folding into c (YDR441C_folding_c)
   YDR441C_peptide -> YDR441C_folding  (cytoplasm)

14774. YDR441C Misfolding (YDR441C_misfold_c)
   YDR441C_folding -> YDR441C_misfolding  (cytoplasm)

14775. YDR441C Misfolding (YDR441C_degradation_misfolding_c)
   YDR441C_misfolding -> YDR441C_subunit  (cytoplasm)

14776. r_YDR441C_subunit_degradation
   235 H2O + 235 ATP + YDR441C_subunit -> 235 H+ + 235 phosphate + 17 L-glutamate + 3 L-methionine + 14 L-alanine + 5 L-glutamine + 235 ADP + 10 L-aspartate + 15 L-glycine + 5 L-arginine + 2 L-asparagine + 10 L-serine + L-cysteine + 6 L-histidine + 16 L-isoleucine + 8 L-proline + 9 L-threonine + 3 L-tyrosine + 19 L-leucine + 10 L-lysine + 16 L-phenylalanine + 13 L-valine  (cytoplasm)

14777. YDR452W signal peptide recognition (YDR452W_co_translation_TC_sec_SRPC_complex)
   YDR452W_peptide -> YDR452W_translocate_1  (cytoplasm)

14778. YDR452W signal peptide recognition (YDR452W_co_translation_TC_sec_SRC_complex)
   YDR452W_translocate_1 -> YDR452W_translocate_2  (cytoplasm)

14779. Biding of YDR452W-SRPC-SRC to the translocator SEC61C SRCPC and SRC dissociation (YDR452W_co_translation_TC_sec_SEC61C_complex)
   2 H2O + 2 GTP + YDR452W_translocate_2 -> H+ + 2 phosphate + 2 GDP + YDR452W_translocate_3  (cytoplasm)

14780. Biding of YDR452W-SRPC-SRC to the translocator SEC61C alternative SRCPC and SRC dissociation (YDR452W_co_translation_TC_sec_SSH1C_complex)
   2 H2O + 2 GTP + YDR452W_translocate_2 -> H+ + 2 phosphate + 2 GDP + YDR452W_translocate_3  (cytoplasm)

14781. YDR453C_Post_translation_PSTA_sec_RAC_complex
   YDR453C_peptide -> YDR453C_translocate_1  (cytoplasm)

14782. YDR453C_Post_translation_PSTA_sec_Ssa1_Ydj1_Snl1_complex
   H2O + ATP + YDR453C_translocate_1 -> H+ + phosphate + ADP + YDR453C_translocate_2  (cytoplasm)

14783. YDR453C_Post_translation_PSTA_sec_SEC61SEC63C_complex
   YDR453C_translocate_2 -> YDR453C_translocate_3  (cytoplasm)

14784. YDR456W signal peptide recognition (YDR456W_co_translation_TC_sec_SRPC_complex)
   YDR456W_peptide -> YDR456W_translocate_1  (cytoplasm)

14785. YDR456W signal peptide recognition (YDR456W_co_translation_TC_sec_SRC_complex)
   YDR456W_translocate_1 -> YDR456W_translocate_2  (cytoplasm)

14786. Biding of YDR456W-SRPC-SRC to the translocator SEC61C SRCPC and SRC dissociation (YDR456W_co_translation_TC_sec_SEC61C_complex)
   2 H2O + 2 GTP + YDR456W_translocate_2 -> H+ + 2 phosphate + 2 GDP + YDR456W_translocate_3  (cytoplasm)

14787. Biding of YDR456W-SRPC-SRC to the translocator SEC61C alternative SRCPC and SRC dissociation (YDR456W_co_translation_TC_sec_SSH1C_complex)
   2 H2O + 2 GTP + YDR456W_translocate_2 -> H+ + 2 phosphate + 2 GDP + YDR456W_translocate_3  (cytoplasm)

14788. YDR481C_Post_translation_PSTA_sec_RAC_complex
   YDR481C_peptide -> YDR481C_translocate_1  (cytoplasm)

14789. YDR481C_Post_translation_PSTA_sec_Ssa1_Ydj1_Snl1_complex
   H2O + ATP + YDR481C_translocate_1 -> H+ + phosphate + ADP + YDR481C_translocate_2  (cytoplasm)

14790. YDR481C_Post_translation_PSTA_sec_SEC61SEC63C_complex
   YDR481C_translocate_2 -> YDR481C_translocate_3  (cytoplasm)

14791. YDR483W signal peptide recognition (YDR483W_co_translation_TC_sec_SRPC_complex)
   YDR483W_peptide -> YDR483W_translocate_1  (cytoplasm)

14792. YDR483W signal peptide recognition (YDR483W_co_translation_TC_sec_SRC_complex)
   YDR483W_translocate_1 -> YDR483W_translocate_2  (cytoplasm)

14793. Biding of YDR483W-SRPC-SRC to the translocator SEC61C SRCPC and SRC dissociation (YDR483W_co_translation_TC_sec_SEC61C_complex)
   2 H2O + 2 GTP + YDR483W_translocate_2 -> H+ + 2 phosphate + 2 GDP + YDR483W_translocate_3  (cytoplasm)

14794. Biding of YDR483W-SRPC-SRC to the translocator SEC61C alternative SRCPC and SRC dissociation (YDR483W_co_translation_TC_sec_SSH1C_complex)
   2 H2O + 2 GTP + YDR483W_translocate_2 -> H+ + 2 phosphate + 2 GDP + YDR483W_translocate_3  (cytoplasm)

14795. YDR497C_Post_translation_PSTA_sec_RAC_complex
   YDR497C_peptide -> YDR497C_translocate_1  (cytoplasm)

14796. YDR497C_Post_translation_PSTA_sec_Ssa1_Ydj1_Snl1_complex
   H2O + ATP + YDR497C_translocate_1 -> H+ + phosphate + ADP + YDR497C_translocate_2  (cytoplasm)

14797. YDR497C_Post_translation_PSTA_sec_SEC61SEC63C_complex
   YDR497C_translocate_2 -> YDR497C_translocate_3  (cytoplasm)

14798. YDR502C folding into c (YDR502C_folding_c)
   YDR502C_peptide -> YDR502C_folding  (cytoplasm)

14799. YDR502C Misfolding (YDR502C_misfold_c)
   YDR502C_folding -> YDR502C_misfolding  (cytoplasm)

14800. YDR502C Misfolding (YDR502C_degradation_misfolding_c)
   YDR502C_misfolding -> YDR502C_subunit  (cytoplasm)

14801. r_YDR502C_subunit_degradation
   499 H2O + 499 ATP + YDR502C_subunit -> 499 H+ + 499 phosphate + 22 L-glutamate + 8 L-methionine + 34 L-alanine + 17 L-glutamine + 499 ADP + 34 L-aspartate + 31 L-glycine + 15 L-arginine + 6 L-asparagine + 24 L-serine + 5 L-cysteine + 6 L-histidine + 27 L-isoleucine + 16 L-proline + 24 L-threonine + 4 L-tryptophan + 15 L-tyrosine + 29 L-leucine + 30 L-lysine + 13 L-phenylalanine + 25 L-valine  (cytoplasm)

14802. YDR503C signal peptide recognition (YDR503C_co_translation_TC_sec_SRPC_complex)
   YDR503C_peptide -> YDR503C_translocate_1  (cytoplasm)

14803. YDR503C signal peptide recognition (YDR503C_co_translation_TC_sec_SRC_complex)
   YDR503C_translocate_1 -> YDR503C_translocate_2  (cytoplasm)

14804. Biding of YDR503C-SRPC-SRC to the translocator SEC61C SRCPC and SRC dissociation (YDR503C_co_translation_TC_sec_SEC61C_complex)
   2 H2O + 2 GTP + YDR503C_translocate_2 -> H+ + 2 phosphate + 2 GDP + YDR503C_translocate_3  (cytoplasm)

14805. Biding of YDR503C-SRPC-SRC to the translocator SEC61C alternative SRCPC and SRC dissociation (YDR503C_co_translation_TC_sec_SSH1C_complex)
   2 H2O + 2 GTP + YDR503C_translocate_2 -> H+ + 2 phosphate + 2 GDP + YDR503C_translocate_3  (cytoplasm)

14806. YDR513W signal peptide recognition (YDR513W_co_translation_TC_sec_SRPC_complex)
   YDR513W_peptide -> YDR513W_translocate_1  (cytoplasm)

14807. YDR513W signal peptide recognition (YDR513W_co_translation_TC_sec_SRC_complex)
   YDR513W_translocate_1 -> YDR513W_translocate_2  (cytoplasm)

14808. Biding of YDR513W-SRPC-SRC to the translocator SEC61C SRCPC and SRC dissociation (YDR513W_co_translation_TC_sec_SEC61C_complex)
   2 H2O + 2 GTP + YDR513W_translocate_2 -> H+ + 2 phosphate + 2 GDP + YDR513W_translocate_3  (cytoplasm)

14809. Biding of YDR513W-SRPC-SRC to the translocator SEC61C alternative SRCPC and SRC dissociation (YDR513W_co_translation_TC_sec_SSH1C_complex)
   2 H2O + 2 GTP + YDR513W_translocate_2 -> H+ + 2 phosphate + 2 GDP + YDR513W_translocate_3  (cytoplasm)

14810. YDR516C folding into c (YDR516C_folding_c)
   YDR516C_peptide -> YDR516C_folding  (cytoplasm)

14811. YDR516C Misfolding (YDR516C_misfold_c)
   YDR516C_folding -> YDR516C_misfolding  (cytoplasm)

14812. YDR516C Misfolding (YDR516C_degradation_misfolding_c)
   YDR516C_misfolding -> YDR516C_subunit  (cytoplasm)

14813. r_YDR516C_subunit_degradation
   650 H2O + 650 ATP + YDR516C_subunit -> 650 H+ + 650 phosphate + 39 L-glutamate + 11 L-methionine + 27 L-alanine + 14 L-glutamine + 650 ADP + 26 L-aspartate + 38 L-glycine + 28 L-arginine + 21 L-asparagine + 36 L-serine + 9 L-cysteine + 13 L-histidine + 32 L-isoleucine + 18 L-proline + 34 L-threonine + 2 L-tryptophan + 18 L-tyrosine + 60 L-leucine + 28 L-lysine + 19 L-phenylalanine + 28 L-valine  (cytoplasm)

14814. YDR531W folding into c (YDR531W_folding_c)
   YDR531W_peptide -> YDR531W_folding  (cytoplasm)

14815. YDR531W Misfolding (YDR531W_misfold_c)
   YDR531W_folding -> YDR531W_misfolding  (cytoplasm)

14816. YDR531W Misfolding (YDR531W_degradation_misfolding_c)
   YDR531W_misfolding -> YDR531W_subunit  (cytoplasm)

14817. r_YDR531W_subunit_degradation
   477 H2O + 477 ATP + YDR531W_subunit -> 477 H+ + 477 phosphate + 19 L-glutamate + 13 L-methionine + 17 L-alanine + 13 L-glutamine + 477 ADP + 17 L-aspartate + 35 L-glycine + 9 L-arginine + 28 L-asparagine + 36 L-serine + 3 L-cysteine + 10 L-histidine + 34 L-isoleucine + 8 L-proline + 23 L-threonine + 3 L-tryptophan + 18 L-tyrosine + 30 L-leucine + 21 L-lysine + 21 L-phenylalanine + 10 L-valine  (cytoplasm)

14818. YDR533C folding into c (YDR533C_folding_c)
   YDR533C_peptide -> YDR533C_folding  (cytoplasm)

14819. YDR533C Misfolding (YDR533C_misfold_c)
   YDR533C_folding -> YDR533C_misfolding  (cytoplasm)

14820. YDR533C Misfolding (YDR533C_degradation_misfolding_c)
   YDR533C_misfolding -> YDR533C_subunit  (cytoplasm)

14821. r_YDR533C_subunit_degradation
   308 H2O + 308 ATP + YDR533C_subunit -> 308 H+ + 308 phosphate + 11 L-glutamate + 2 L-methionine + 24 L-alanine + 3 L-glutamine + 308 ADP + 23 L-aspartate + 21 L-glycine + 4 L-arginine + 10 L-asparagine + 13 L-serine + L-cysteine + 5 L-histidine + 11 L-isoleucine + 9 L-proline + 17 L-threonine + 2 L-tryptophan + 8 L-tyrosine + 17 L-leucine + 23 L-lysine + 15 L-phenylalanine + 19 L-valine  (cytoplasm)